Pathway: RNA polymerase - Bacillus sp. N1-1
KEGG pathway bacn03020
Organism: Bacillus sp. N1-1 (Prokaryotes > Bacteria > Bacilli > Bacillus)
The steps and any description are KEGG's general ones. This genome's genes are matched to them by orthology.
Only part of this genome's gene assignments is listed here.
Class: Genetic Information Processing > Transcription

Genes:
* rpoB (GNK04_00685): DNA-directed RNA polymerase subunit beta [K03043; EC 2.7.7.6]
* rpoC (GNK04_00690): DNA-directed RNA polymerase subunit beta' [K03046; EC 2.7.7.6]
* rpoE (GNK04_21720): DNA-directed RNA polymerase subunit delta [K03048]
